# Non-homologous end-joining - Streptomyces sp. SAT1
KEGG pathway strt03450
Organism: Streptomyces sp. SAT1 (Prokaryotes > Bacteria > Actinomycetota > Streptomyces)
Derived from the reference map by orthology, which does not show that the pathway is active here.
Class: Genetic Information Processing > Replication and repair

Nonhomologous end joining (NHEJ) eliminates DNA double-strand breaks (DSBs) by direct ligation. NHEJ involves binding of the KU heterodimer to double-stranded DNA ends, recruitment of DNA-PKcs (MRX complex in yeast), processing of ends, and recruitment of the DNA ligase IV (LIG4)-XRCC4 complex, which brings about ligation. A recent study shows that bacteria accomplish NHEJ using just two proteins (Ku and DNA ligase), whereas eukaryotes require many factors. NHEJ repairs DSBs at all stages of the cell cycle, bringing about the ligation of two DNA DSBs without the need for sequence homology, and so is error-prone.

Genes:
* A8713_21485: Ku protein [K10979]
* A8713_02310: ATP-dependent DNA ligase [K01971; EC 6.5.1.1]
* A8713_21480: ATP-dependent DNA ligase [K01971; EC 6.5.1.1]
* A8713_26490: ATP-dependent DNA ligase [K01971; EC 6.5.1.1]
